Beta-alanine metabolism in Acinetobacter baumannii OIFC110
Subsystem of AGORA2 Acinetobacter baumannii OIFC110, a genome-scale metabolic model of Acinetobacter baumannii OIFC110, version 2.01. It holds 5 reactions and 9 genes.

- 4-Aminobutanal + H2O + NAD+ -> 4-Aminobutanoate + 2 H+ + NADH in the cytosol. Aminobutyraldehyde Dehydrogenase (EC 1.2.1.-, 1.2.1.19, 1.2.1.3), encoded by (ACIN5110_RS20500 or ACIN5110_RS06145 or ACIN5110_RS09955 or ACIN5110_RS18795 or ACIN5110_RS22045 or ACIN5110_RS06835) or ACIN5110_RS06790.
- 4-Aminobutanal + H2O + NADP+ <-> 4-Aminobutanoate + 2 H+ + NADPH in the cytosol. 4-Aminobutyraldehyde:nad[c]+ oxidoreductase (EC 1.2.1.3), encoded by ACIN5110_RS06145 or ACIN5110_RS20500 or ACIN5110_RS06835 or ACIN5110_RS22045 or ACIN5110_RS18795 or ACIN5110_RS09955.
- L-aspartate + H+ -> beta-alanine + CO2 in the cytosol. Aspartate 1-Decarboxylase (EC 4.1.1.11, 4.1.1.15), encoded by 903910.3.2633.peg.
- beta-alanine + Pyruvate <-> L-alanine + 3-oxopropanoate in the cytosol. B-alanine-pyruvate aminotransferase (EC 2.6.1.18), encoded by ACIN5110_RS19845.
- beta-Aminopropion aldehyde + H2O + NAD+ -> beta-alanine + 2 H+ + NADH in the cytosol. Beta-Aminopropion Aldehyde:NAD+ Oxidoreductase, encoded by ACIN5110_RS09955 or ACIN5110_RS18795 or ACIN5110_RS06835 or ACIN5110_RS22045 or ACIN5110_RS20500 or ACIN5110_RS06145.

Genes: ACIN5110_RS20500, ACIN5110_RS06145, ACIN5110_RS09955, ACIN5110_RS18795, ACIN5110_RS22045, ACIN5110_RS06835, ACIN5110_RS06790, ACIN5110_RS19845, 903910.3.2633.peg